One subsystem of Path2Models BMID000000140243, a genome-scale metabolic model of Legionella longbeachae serogroup 1 (strain NSW150): 52 reactions and 61 genes.
The model assigns no subsystems; reactions are grouped by the KEGG pathway of their KEGG reaction, so a group may be only a fragment of its pathway. Arrows are two-way because the pipeline did not curate directions.

reaction | equation | compartment | EC | gene rule | PMID
L-Glutamate:ammonia ligase (ADP-forming) | H(+) + L-glutamine zwitterion + ADP + phosphate ⇌ NH4(+) + ATP + L-glutamate | intracellular | 6.3.1.2 | LLO_RS05685 [LLO_1111] or glnA [LLO_1450] or glsA [LLO_3142] or MetaCyc_GJAR_1189_MONOMER or MetaCyc_GJAR_1557_MONOMER | -
L-glutamate:NAD+ oxidoreductase (deaminating) | H2O + NAD(+) + L-glutamate ⇌ H(+) + NADH(2-) + NH4(+) + 2-oxoglutarate | intracellular | 1.4.1.2, 1.4.1.3, 1.4.1.4 | LLO_RS04095 [LLO_0794] or LLO_RS09205 [LLO_1804] or LLO_RS16910 [LLO_3348] | -
N2-Acetyl-L-ornithine:2-oxoglutarate aminotransferase | 2-oxoglutarate + N(2)-acetyl-L-ornithine zwitterion ⇌ 2-acetamido-5-oxopentanoate + L-glutamate | intracellular | 2.6.1.11 | LLO_RS00330 [LLO_0059] or MetaCyc_GJAR_64_MONOMER | -
N-acetyl-L-glutamate-5-semialdehyde:NADP+ 5-oxidoreductase (phosphrylating) | H(+) + N-acetyl-L-gamma-glutamyl phosphate(3-) + NADPH ⇌ 2-acetamido-5-oxopentanoate + NADP(+) + phosphate | intracellular | 1.2.1.38 | - | -
(S)-1-pyrroline-5-carboxylate:NADP+ oxidoreductase | 2 H2O + (S)-1-pyrroline-5-carboxylate + NADP(+) ⇌ H(+) + NADPH + L-glutamate | intracellular | 1.5.1.12 | putA [LLO_1700] | -
L-Glutamine amidohydrolase | H2O + L-glutamine zwitterion ⇌ NH4(+) + L-glutamate | intracellular | 1.4.1.13, 1.4.7.1, 3.5.1.2, 3.5.1.38, 4.3.3.6, 6.3.5.4, 6.3.5.5 | glsA [LLO_3142] or LLO_RS05685 [LLO_1111] or glnA [LLO_1450] or MetaCyc_GJAR_2404_MONOMER or MetaCyc_GJAR_2007_MONOMER or MetaCyc_GJAR_2688_MONOMER or MetaCyc_GJAR_3322_MONOMER or MetaCyc_GJAR_3379_MONOMER or MetaCyc_GJAR_3451_MONOMER | -
(S)-1-pyrroline-5-carboxylate:NAD+ oxidoreductase | 2 H2O + (S)-1-pyrroline-5-carboxylate + NAD(+) ⇌ H(+) + NADH(2-) + L-glutamate | intracellular | 1.5.1.-, 1.5.1.12 | putA [LLO_1700] or MetaCyc_GJAR_1821_MONOMER | -
L-erythro-4-hydroxyglutamate:2-oxoglutarate aminotransferase | 2-oxoglutarate + 4-hydroxy-L-glutamate(1-) ⇌ L-glutamate + D-4-hydroxy-2-oxoglutarate | intracellular | 2.6.1.1, 2.6.1.23 | LLO_RS16910 [LLO_3348] | -
D-4-Hydroxy-2-oxoglutarate glyoxylate-lyase | pyruvate + glyoxylate ⇌ D-4-hydroxy-2-oxoglutarate | intracellular | 4.1.1.3, 4.1.2.14, 4.1.3.16 | LLO_RS14205 [LLO_2803] | -
D-Aspartate:2-oxoglutarate aminotransferase | 4-hydroxy-L-glutamate(1-) + oxaloacetate ⇌ D-4-hydroxy-2-oxoglutarate + D-aspartate(1-) | intracellular | 2.6.1.21 | LLO_RS16910 [LLO_3348] | -
L-Glutamate 5-semialdehyde:NAD+ oxidoreductase | H2O + L-glutamic 5-semialdehyde zwitterion + NAD(+) ⇌ 2 H(+) + NADH(2-) + L-glutamate | intracellular | 1.5.1.12 | putA [LLO_1700] | -
ATP:L-glutamate 5-phosphotransferase | ATP + L-glutamate ⇌ L-gamma-glutamyl phosphate(2-) + ADP | intracellular | 2.7.2.11 | proB [LLO_3193] or MetaCyc_GJAR_3432_MONOMER | -
L-glutamate-5-semialdehyde:NADP+ 5-oxidoreductase (phosphorylating) | H(+) + L-gamma-glutamyl phosphate(2-) + NADPH ⇌ L-glutamic 5-semialdehyde zwitterion + NADP(+) + phosphate | intracellular | 1.2.1.41 | LLO_RS16140 [LLO_3194] or MetaCyc_GJAR_3433_MONOMER | -
L-Ornithine:2-oxo-acid aminotransferase | L-ornithinium(1+) + 2-oxoglutarate ⇌ L-glutamic 5-semialdehyde zwitterion + L-glutamate | intracellular | 2.6.1.13 | - | -
R03314 | H(+) + H2O + (S)-1-pyrroline-5-carboxylate ⇌ L-glutamic 5-semialdehyde zwitterion | intracellular | - | - | -
N2-Acetyl-L-ornithine:L-glutamate N-acetyltransferase | L-ornithinium(1+) + N-acetyl-L-glutamate(2-) ⇌ N(2)-acetyl-L-ornithine zwitterion + L-glutamate | intracellular | 2.3.1.35 | argE [LLO_2402] | -
N2-Acetyl-L-ornithine amidohydrolase | H2O + N(2)-acetyl-L-ornithine zwitterion ⇌ L-ornithinium(1+) + acetate | intracellular | 3.5.1.14, 3.5.1.16 | argE [LLO_2402] or MetaCyc_GJAR_2584_MONOMER | -
Carbamoyl-phosphate:L-ornithine carbamoyltransferase | H(+) + L-citrulline zwitterion + phosphate ⇌ L-ornithinium(1+) + carbamoyl phosphate(2-) | intracellular | 2.1.3.3 | argF [LLO_3018] or MetaCyc_GJAR_3249_MONOMER | -
L-ornithine ammonia-lyase (cyclizing; L-proline-forming) | L-ornithinium(1+) ⇌ L-proline + NH4(+) | intracellular | 4.3.1.12 | LLO_RS17195 [LLO_3403] or MetaCyc_GJAR_3655_MONOMER | -
4-Guanidinobutanamide amidohydrolase | H2O + 4-guanidiniumylbutanamide(1+) ⇌ 4-guanidinobutanoic acid zwitterion + NH4(+) | intracellular | 3.5.1.4 | LLO_RS08535 [LLO_1671] or MetaCyc_GJAR_7_MONOMER or MetaCyc_GJAR_1787_MONOMER or MetaCyc_GJAR_3337_MONOMER or MetaCyc_GJAR_1791_MONOMER | -
Agmatine iminohydrolase | H2O + agmatinium(2+) ⇌ N-carbamoylputrescinium(1+) + NH4(+) | intracellular | 3.5.3.12 | LLO_RS00100 [LLO_0012] | -
N-Carbamoylputrescine amidohydrolase | 2 H(+) + N-carbamoylputrescinium(1+) + H2O ⇌ putrescine + CO(2) + NH4(+) | intracellular | 3.5.1.53 | LLO_RS00110 [LLO_0014] | -
L-arginine carboxy-lyase (agmatine-forming) | H(+) + L-argininium(1+) ⇌ CO(2) + agmatinium(2+) | intracellular | 4.1.1.19 | speA [LLO_0013] or MetaCyc_GJAR_13_MONOMER | -
N2-succinyl-L-arginine iminohydrolase (decarboxylating) | 2 H(+) + N(2)-(3-carboxylatopropionyl)-L-arginine(1-) + 2 H2O ⇌ N(2)-succinyl-L-ornithinate(1-) + CO(2) + 2 NH4(+) | intracellular | 2.6.1.69, 3.5.3.23 | astB [LLO_1711] or MetaCyc_GJAR_1833_MONOMER | -
ATP:carbamate phosphotransferase | 2 H(+) + carbamoyl phosphate(2-) + ADP ⇌ CO(2) + NH4(+) + ATP | intracellular | 2.7.2.2 | - | -
L-Arginine:oxygen 2-oxidoreductase (decarboxylating) | dioxygen + L-argininium(1+) ⇌ CO(2) + H2O + 4-guanidiniumylbutanamide(1+) | intracellular | 1.13.12.1 | MetaCyc_GJAR_13_MONOMER | -
Creatinine iminohydrolase | H(+) + creatinine + H2O ⇌ NH4(+) + N-methylhydantoin | intracellular | 3.5.4.1, 3.5.4.21 | LLO_RS12780 [LLO_2521] | -
L-Glutamate:NADP+ oxidoreductase (deaminating) | H2O + NADP(+) + L-glutamate ⇌ H(+) + NH4(+) + 2-oxoglutarate + NADPH | intracellular | 1.4.1.13, 1.4.1.2, 1.4.1.3, 1.4.1.4 | LLO_RS04095 [LLO_0794] or LLO_RS09205 [LLO_1804] or LLO_RS16910 [LLO_3348] or MetaCyc_GJAR_1927_MONOMER or MetaCyc_GJAR_2404_MONOMER | -
N2-succinyl-L-ornithine:2-oxoglutarate 5-aminotransferase | N(2)-succinyl-L-ornithinate(1-) + 2-oxoglutarate ⇌ N-succinyl-L-glutamic 5-semialdehyde(2-) + L-glutamate | intracellular | 2.6.1.81 | MetaCyc_GJAR_64_MONOMER | -
acetyl-CoA:L-glutamate N-acetyltransferase | H(+) + CoA + N-acetyl-L-glutamate(2-) ⇌ acetyl-CoA(4-) + L-glutamate | intracellular | 2.1.4.1, 2.3.1.1 | MetaCyc_GJAR_2443_MONOMER | -
N-succinyl-L-glutamate amidohydrolase | succinate(2-) + L-glutamate ⇌ N-(3-carboxylatopropanoyl)-L-glutamate(3-) + H2O | intracellular | 3.5.1.96 | MetaCyc_GJAR_2008_MONOMER or MetaCyc_GJAR_3651_MONOMER | -
N-succinyl-L-glutamate 5-semialdehyde:NAD+ oxidoreductase | 2 H(+) + NADH(2-) + N-(3-carboxylatopropanoyl)-L-glutamate(3-) ⇌ N-succinyl-L-glutamic 5-semialdehyde(2-) + H2O + NAD(+) | intracellular | 1.2.1.71 | astD [LLO_1710] or MetaCyc_GJAR_1832_MONOMER or MetaCyc_GJAR_1928_MONOMER or MetaCyc_GJAR_2505_MONOMER or MetaCyc_GJAR_3376_MONOMER | -
L-Proline:NAD+ 5-oxidoreductase | H(+) + H(+) + NADH(2-) + (S)-1-pyrroline-5-carboxylate ⇌ L-proline + NAD(+) | intracellular | 1.5.1.2, 1.5.99.8 | proC [LLO_0883] or putA [LLO_1700] | -
trans-4-Hydroxy-L-proline:NAD+ 5-oxidoreductase | H(+) + H(+) + NADH(2-) + 1-pyrroline-3-hydroxy-5-carboxylate ⇌ NAD(+) + trans-4-hydroxy-L-proline zwitterion | intracellular | 1.5.1.12, 1.5.1.2 | proC [LLO_0883] | -
trans-4-Hydroxy-L-proline:NADP+ 5-oxidoreductase | H(+) + H(+) + NADPH + 1-pyrroline-3-hydroxy-5-carboxylate ⇌ NADP(+) + trans-4-hydroxy-L-proline zwitterion | intracellular | 1.5.1.12, 1.5.1.2 | proC [LLO_0883] | -
trans-4-Hydroxy-L-proline:(acceptor) oxidoreductase | H(+) + FADH2 + 1-pyrroline-3-hydroxy-5-carboxylate ⇌ trans-4-hydroxy-L-proline zwitterion + FAD | intracellular | 1.5.-.-, 1.5.1.12, 1.5.99.8 | proC [LLO_0883] | -
L-Proline:NADP+ 5-oxidoreductase | 2 H(+) + (S)-1-pyrroline-5-carboxylate + NADPH ⇌ L-proline + NADP(+) | intracellular | 1.5.1.2 | proC [LLO_0883] or putA [LLO_1700] or MetaCyc_GJAR_941_MONOMER | -
L-1-Pyrroline-3-hydroxy-5-carboxylate:NADP+ oxidoreductase | 2 H2O + NADP(+) + 1-pyrroline-3-hydroxy-5-carboxylate ⇌ H(+) + 4-hydroxy-L-glutamate(1-) + NADPH | intracellular | 1.5.1.12 | putA [LLO_1700] | -
L-1-Pyrroline-3-hydroxy-5-carboxylate:NAD+ oxidoreductase | 2 H2O + NAD(+) + 1-pyrroline-3-hydroxy-5-carboxylate ⇌ H(+) + NADH(2-) + 4-hydroxy-L-glutamate(1-) | intracellular | 1.5.1.-, 1.5.1.12 | putA [LLO_1700] | -
L-erythro-4-Hydroxyglutamate:NAD+ oxidoreductase | H2O + L-4-hydroxyglutamate semialdehyde + NAD(+) ⇌ 2 H(+) + NADH(2-) + 4-hydroxy-L-glutamate(1-) | intracellular | 1.5.1.12, 1.5.99.8 | putA [LLO_1700] | -
4-aminobutanal:NAD+ 1-oxidoreductase | H2O + 4-ammoniobutanal + NAD(+) ⇌ 2 H(+) + NADH(2-) + 4-aminobutanoate | intracellular | 1.2.1.-, 1.2.1.19, 1.2.1.3 | amaB [LLO_2332] or LLO_RS12620 [LLO_2488] | -
4-Aminobutyraldehyde:NAD+ oxidoreductase | H2O + 4-ammoniobutanal + NADP(+) ⇌ 2 H(+) + 4-aminobutanoate + NADPH | intracellular | 1.2.1.3 | amaB [LLO_2332] or LLO_RS12620 [LLO_2488] | -
N4-Acetylaminobutanal:NAD+ oxidoreductase | 2 H(+) + NADH(2-) + 4-acetamidobutanoate ⇌ 4-acetamidobutanal + H2O + NAD(+) | intracellular | 1.2.1.3 | amaB [LLO_2332] or LLO_RS12620 [LLO_2488] or MetaCyc_GJAR_1928_MONOMER or MetaCyc_GJAR_2505_MONOMER or MetaCyc_GJAR_3376_MONOMER or MetaCyc_GJAR_1190_MONOMER or MetaCyc_GJAR_2673_MONOMER | -
L-proline:(acceptor) oxidoreductase | H(+) + AH2 + (S)-1-pyrroline-5-carboxylate ⇌ L-proline + an oxidized electron acceptor | intracellular | 1.5.99.8 | putA [LLO_1700] or proC [LLO_0883] or MetaCyc_GJAR_1821_MONOMER | -
R00135 | H2O + a peptide ⇌ L-proline + a peptide | intracellular | 3.4.11.5 | pip [LLO_1054] | -
proline racemase | D-proline zwitterion ⇌ L-proline | intracellular | 5.1.1.4 | - | -
L-Arginine amidinohydrolase | H2O + L-argininium(1+) ⇌ L-ornithinium(1+) + urea | intracellular | 3.5.3.1 | - | -
N-acetyl-L-citrulline amidohydrolase | H2O + N-acetyl-L-citrullinate ⇌ L-citrulline zwitterion + acetate | intracellular | 3.5.1.16, 3.5.1.- | argE [LLO_2402] or MetaCyc_GJAR_2584_MONOMER | -
L-Citrulline:L-aspartate ligase (AMP-forming) | H(+) + diphosphate(3-) + AMP + (N(omega)-L-arginino)succinate(1-) ⇌ L-citrulline zwitterion + ATP + L-aspartate(1-) | intracellular | 6.3.4.5 | LLO_RS11575 [LLO_2277] or MetaCyc_GJAR_2444_MONOMER | -
succinyl-CoA:L-arginine N2-succinyltransferase | H(+) + CoA + N(2)-(3-carboxylatopropionyl)-L-arginine(1-) ⇌ L-argininium(1+) + succinyl-CoA(5-) | intracellular | 2.3.1.109 | LLO_RS08720 [LLO_1709] | -
2-(Nomega-L-arginino)succinate arginine-lyase (fumarate-forming) | L-argininium(1+) + fumarate(2-) ⇌ (N(omega)-L-arginino)succinate(1-) | intracellular | 4.3.2.1 | argH [LLO_2276] or MetaCyc_GJAR_2443_MONOMER | -
ATP:N-acetyl-L-glutamate 5-phosphotransferase | ATP + N-acetyl-L-glutamate(2-) ⇌ N-acetyl-L-gamma-glutamyl phosphate(3-) + ADP | intracellular | 2.7.2.8 | - | -

Subsystem: Arginine and proline metabolism